Context-specific HBEC model from Recon3D via FASTCORE (MSBIDynamics/HMPV-Host-VBOF): Transport, extracellular (part 6 of 13)
Organism: Homo sapiens
1774 reactions and 285 genes.

704. Resistance-Nodulation-Cell Division (Rnd) Tcdb:2.A.60.1.5 (r2219)
   Bicarbonate [cytoplasm] + Arachidonate [extracellular] + 1-(S-Glutathionyl)-2,4-Dinitrobenzene [cytoplasm] => Bicarbonate [extracellular] + Arachidonate [cytoplasm] + 1-(S-Glutathionyl)-2,4-Dinitrobenzene [extracellular]
   Genes: SLCO1B1
   Evidence: PMID 11076396, 14579113

705. Fatty Acid Transport via Diffusion (ARACHDt2)
   Arachidonate [extracellular] <=> Arachidonate [cytoplasm]
   Genes: SLC27A5
   Evidence: PMID 11788354, 12864740

706. Fatty Acid Electroneutral Transport (FATP5t)
   Sodium [cytoplasm] + Arachidonate [cytoplasm] <=> Sodium [extracellular] + Arachidonate [extracellular]
   Genes: SLC27A5
   Evidence: PMID 10479480, 12856180, 15522816
   Note: electroneutral transport NJ

707. Resistance-Nodulation-Cell Division (Rnd) Tcdb:2.A.60.1.5 (r2218)
   Bicarbonate [cytoplasm] + Arachidonate [extracellular] + Glutathionyl-Leuc4 [cytoplasm] => Bicarbonate [extracellular] + Arachidonate [cytoplasm] + Glutathionyl-Leuc4 [extracellular]
   Genes: SLCO1B1
   Evidence: PMID 11076396, 14579113

708. Resistance-Nodulation-Cell Division (Rnd) Tcdb:2.A.60.1.14 (r2485)
   Bicarbonate [extracellular] + Norepinephrine [cytoplasm] + Glutathionyl-Leuc4 [extracellular] => Bicarbonate [cytoplasm] + Norepinephrine [extracellular] + Glutathionyl-Leuc4 [cytoplasm]
   Genes: SLCO1A2
   Evidence: PMID 14579113

709. ATP-Binding Cassette (ABC) Tcdb:3.A.1.208.15 (r1531), EC 2.3.1.86
   Water [cytoplasm] + Adenosine Triphosphate [cytoplasm] + Glutathionyl-Leuc4 [cytoplasm] => Proton [cytoplasm] + Adenosine Diphosphate [cytoplasm] + Orthophosphate [cytoplasm] + Glutathionyl-Leuc4 [extracellular]
   Genes: ABCC5
   Evidence: PMID 16858612

710. Bicarbonate Transport (Na/Hco3 1:2 Symport) (2HCO3_NAt)
   2 Bicarbonate [extracellular] + Sodium [extracellular] <=> 2 Bicarbonate [cytoplasm] + Sodium [cytoplasm]
   Genes: SLC4A5 or SLC4A4 or SLC4A5 or SLC4A5 or SLC4A5
   Evidence: PMID 14722772

711. Bilirubin Transport via Bicarbonate Antiport (BILIRUBt2)
   Bicarbonate [cytoplasm] + Bilirubin [extracellular] <=> Bicarbonate [extracellular] + Bilirubin [cytoplasm]
   Genes: SLCO1B1
   Evidence: PMID 10358072, 12507753, 9334206

712. Cholate Transport via Bicarbonate Antiport (CHOLATEt)
   Bicarbonate [cytoplasm] + Cholate [extracellular] <=> Bicarbonate [extracellular] + Cholate [cytoplasm]
   Genes: SLCO1A2 or SLCO1B1
   Evidence: PMID 12507753, 9007731, 9334206

713. Dehydroepiandrosterone Sulfate Transport via Bicarbonate Antiport (DHEASt)
   Bicarbonate [cytoplasm] + 3Beta-Hydroxyandrost-5-En-17-One 3-Sulfate [extracellular] <=> Bicarbonate [extracellular] + 3Beta-Hydroxyandrost-5-En-17-One 3-Sulfate [cytoplasm]
   Genes: SLCO2B1 or SLCO1A2 or SLCO1B3 or SLCO1B1
   Evidence: PMID 12507753, 9007731, 9334206

714. Dheas Intracellular Transport (DHEAStr)
   3Beta-Hydroxyandrost-5-En-17-One 3-Sulfate [endoplasmic_reticulum] <=> 3Beta-Hydroxyandrost-5-En-17-One 3-Sulfate [cytoplasm]
   Note: specific mechanism not known NJ

715. Transport of Estrone 3-Sulfate  via Bicarbonate Antiport (ESTRONESt)
   Bicarbonate [cytoplasm] + Estrone 3-Sulfate [extracellular] <=> Bicarbonate [extracellular] + Estrone 3-Sulfate [cytoplasm]
   Genes: SLCO2B1 or SLCO1B1 or SLCO1C1 or SLCO1A2 or SLCO3A1 or SLCO4A1 or SLCO1B3
   Evidence: PMID 12507753, 9007731, 9334206

716. Glycocholate Transport via Bicarbonate Antiport (GCHOLAt)
   Bicarbonate [cytoplasm] + Glycocholate [extracellular] <=> Bicarbonate [extracellular] + Glycocholate [cytoplasm]
   Genes: SLCO1A2 or SLCO1B3 or SLCO1B1
   Evidence: PMID 12507753, 9007731, 9334206

717. Prostaglandin Transport via Bicarbonate Antiport (PROSTGE1t)
   Bicarbonate [cytoplasm] + Prostaglandin E1 [extracellular] <=> Bicarbonate [extracellular] + Prostaglandin E1 [cytoplasm]
   Genes: SLCO2A1
   Evidence: PMID 12507753, 8787677, 9334206

718. Prostaglandin Transport via Bicarbonate Antiport (PROSTGE2t)
   Bicarbonate [cytoplasm] + Prostaglandin E2 [extracellular] <=> Bicarbonate [extracellular] + Prostaglandin E2 [cytoplasm]
   Genes: SLCO4A1 or SLCO2A1 or SLCO3A1 or SLCO1A2
   Evidence: PMID 12507753, 8787677, 9334206

719. Anion Exchanger (Ae) Tcdb:2.A.31.2.8 (r1538)
   Bicarbonate [extracellular] + 2 Sodium [extracellular] => Bicarbonate [cytoplasm] + 2 Sodium [cytoplasm]
   Genes: SLC4A5
   Evidence: PMID 14722772

720. Oxalate Transport via Bicarbonate Antiport (OXAHCOtex)
   2 Bicarbonate [cytoplasm] + Oxalate [extracellular] => 2 Bicarbonate [extracellular] + Oxalate [cytoplasm]
   Genes: SLC26A2 or SLC26A1 or SLC26A1 or SLC26A1 or SLC26A3
   Evidence: PMID 12759755

721. Resistance-Nodulation-Cell Division (Rnd) Tcdb:2.A.60.1.14 (r2143)
   Bicarbonate [cytoplasm] + Reduced Glutathione [cytoplasm] + Lithocholate [extracellular] <=> Bicarbonate [extracellular] + Reduced Glutathione [extracellular] + Lithocholate [cytoplasm]
   Genes: SLCO1A2
   Evidence: PMID 11076394, 11076396, 14579113

722. Transport of Lithocholate, Sodium Symport (C03990t)
   Sodium [cytoplasm] + Lithocholate [cytoplasm] <=> Sodium [extracellular] + Lithocholate [extracellular]
   Genes: SLC10A1
   Evidence: PMID 19498215

723. Resistance-Nodulation-Cell Division (Rnd) Tcdb:2.A.60.1.14 (r2144)
   Bicarbonate [cytoplasm] + Reduced Glutathione [cytoplasm] + Taurolithocholate [extracellular] <=> Bicarbonate [extracellular] + Reduced Glutathione [extracellular] + Taurolithocholate [cytoplasm]
   Genes: SLCO1A2
   Evidence: PMID 11076394, 11076396, 14579113

724. Resistance-Nodulation-Cell Division (Rnd) Tcdb:2.A.60.1.5 (r2199)
   Bicarbonate [cytoplasm] + Bis(Beta-Glucosyluronate)Bilirubin [extracellular] + Reduced Glutathione [cytoplasm] <=> Bicarbonate [extracellular] + Bis(Beta-Glucosyluronate)Bilirubin [cytoplasm] + Reduced Glutathione [extracellular]
   Genes: SLCO1B1
   Evidence: PMID 11076394, 11076396, 14579113

725. Bilirubin Beta-Diglucuronide Transport Mdr (BILDGLCURte)
   Water [cytoplasm] + Adenosine Triphosphate [cytoplasm] + Bis(Beta-Glucosyluronate)Bilirubin [cytoplasm] => Proton [cytoplasm] + Adenosine Diphosphate [cytoplasm] + Orthophosphate [cytoplasm] + Bis(Beta-Glucosyluronate)Bilirubin [extracellular]
   Genes: ABCC1 or ABCC2 or ABCC3

726. Resistance-Nodulation-Cell Division (Rnd) Tcdb:2.A.60.1.2 (r2313)
   Bicarbonate [cytoplasm] + Arachidonate [extracellular] + Reduced Glutathione [cytoplasm] <=> Bicarbonate [extracellular] + Arachidonate [cytoplasm] + Reduced Glutathione [extracellular]
   Genes: SLCO2A1
   Evidence: PMID 11076394, 11076396, 14579113

727. ATP-Binding Cassette (ABC) Tcdb:3.A.1.211.1 (r1514), EC 1.3.3.6
   Water [cytoplasm] + Adenosine Triphosphate [cytoplasm] + Arachidonate [cytoplasm] => Proton [cytoplasm] + Adenosine Diphosphate [cytoplasm] + Orthophosphate [cytoplasm] + Arachidonate [extracellular]
   Genes: ABCA1
   Evidence: PMID 16858612

728. Resistance-Nodulation-Cell Division (Rnd) Tcdb:2.A.60.1.5 (r2220)
   Bicarbonate [cytoplasm] + Arachidonate [extracellular] + S-Glutathionyl-Ethacrynic-Acid [cytoplasm] => Bicarbonate [extracellular] + Arachidonate [cytoplasm] + S-Glutathionyl-Ethacrynic-Acid [extracellular]
   Genes: SLCO1B1
   Evidence: PMID 11076396, 14579113

729. Resistance-Nodulation-Cell Division (Rnd) Tcdb:2.A.60.1.14 (r2487)
   Bicarbonate [extracellular] + Norepinephrine [cytoplasm] + S-Glutathionyl-Ethacrynic-Acid [extracellular] => Bicarbonate [cytoplasm] + Norepinephrine [extracellular] + S-Glutathionyl-Ethacrynic-Acid [cytoplasm]
   Genes: SLCO1A2
   Evidence: PMID 14579113

730. ATP-Binding Cassette (ABC) Tcdb:3.A.1.208.15 (r1533), EC 2.3.1.86
   Water [cytoplasm] + Adenosine Triphosphate [cytoplasm] + S-Glutathionyl-Ethacrynic-Acid [cytoplasm] => Proton [cytoplasm] + Adenosine Diphosphate [cytoplasm] + Orthophosphate [cytoplasm] + S-Glutathionyl-Ethacrynic-Acid [extracellular]
   Genes: ABCC5
   Evidence: PMID 16858612

731. Sulfate Transport via Bicarbonate Antiport (SO4HCOtex)
   2 Bicarbonate [cytoplasm] + Sulfate [extracellular] => 2 Bicarbonate [extracellular] + Sulfate [cytoplasm]
   Genes: SLC26A7 or SLC26A9 or SLC26A2 or SLC26A7 or SLC26A8 or SLC26A11 or SLC26A1 or SLC26A8 or SLC26A1 or SLC26A1 or SLC26A9 or SLC26A3
   Evidence: PMID 12759755

732. Bicarbonate Transport (Na/Hco3 Symport) (HCO3_NAt)
   Bicarbonate [extracellular] + Sodium [extracellular] <=> Bicarbonate [cytoplasm] + Sodium [cytoplasm]
   Genes: SLC4A7
   Evidence: PMID 10993873, 14722772

733. Zinc (Zn2+)-Iron (Fe2+) Permease (Zip), Tcdb:2.A.53.2.2 (r2439)
   Bicarbonate [cytoplasm] + Sulfate [extracellular] => Bicarbonate [extracellular] + Sulfate [cytoplasm]
   Genes: SLC26A1
   Evidence: PMID 12759755

734. Symport of Bicarbonate and Sodium (3HCO3_NAt)
   3 Bicarbonate [extracellular] + Sodium [extracellular] <=> 3 Bicarbonate [cytoplasm] + Sodium [cytoplasm]
   Genes: SLC4A5 or SLC4A4 or SLC4A5 or SLC4A5 or SLC4A5
   Evidence: PMID 11875267, 18077606
   Note: Na/hco3 co-transporter, expressed at the basolateral side, meant for uptake of hco3, expressed highly in the intestine (NBC1).

735. Folate Transport by OATP (FOLOATPtc)
   Bicarbonate [cytoplasm] + Folate [extracellular] <=> Bicarbonate [extracellular] + Folate [cytoplasm]
   Genes: SLCO1B1 or SLCO1A2

736. Folate Transport via Anion Antiport (FOLt2)
   Water [cytoplasm] + Folate [extracellular] <=> Water [extracellular] + Folate [cytoplasm]
   Genes: SLC19A1 or SLC19A1
   Evidence: PMID 11375437, 14770311

737. Folate Transport via Anion Antiport (FOLt2le)
   Folate [extracellular] + Hydroxide Ion [cytoplasm] <=> Folate [cytoplasm] + Hydroxide Ion [extracellular]

738. Folate Transport by ABCa11 (FOLABCCte)
   Water [cytoplasm] + Adenosine Triphosphate [cytoplasm] + Folate [cytoplasm] => Proton [cytoplasm] + Adenosine Diphosphate [cytoplasm] + Orthophosphate [cytoplasm] + Folate [extracellular]
   Genes: ABCC11 or ABCC1 or ABCC2 or ABCB4 or ABCC4 or ABCC5 or ABCG2

739. Transport of Folate (FOLTle)
   Proton [extracellular] + Folate [extracellular] => Proton [cytoplasm] + Folate [cytoplasm]
   Genes: SLC46A1
   Evidence: PMID 19762432

740. Folate Transport by Oat1 (FOLOAT1tc)
   2-Oxoglutarate [cytoplasm] + Sodium [extracellular] + Folate [extracellular] <=> Sodium [cytoplasm] + 2-Oxoglutarate [extracellular] + Folate [cytoplasm]
   Genes: SLC22A6

741. Akg Transport via Sodium Symport (AKGt4_3)
   3 Sodium [extracellular] + 2-Oxoglutarate [extracellular] <=> 2-Oxoglutarate [cytoplasm] + 3 Sodium [cytoplasm]
   Genes: SLC13A3 or SLC13A3
   Evidence: PMID 10099705, 10794676

742. Major Facilitator (Mfs) Tcdb:2.A.1.13.1 (r2093)
   2-Oxoglutarate [cytoplasm] + Pyruvate [extracellular] <=> Pyruvate [cytoplasm] + 2-Oxoglutarate [extracellular]
   Genes: SLC16A1
   Evidence: PMID 12739169

743. Tcdb:2.A.29.2.4 Tcdb:2.A.29.16.1 (r0879)
   Sodium [extracellular] + 2-Oxoglutarate [extracellular] => 2-Oxoglutarate [cytoplasm] + Sodium [cytoplasm]
   Genes: SLC25A19 or SLC25A21
   Evidence: PMID 11287335, 11327718

744. Major Facilitator (Mfs) Tcdb:2.A.1.13.1 (r2101)
   Acetate [cytoplasm] + 2-Oxoglutarate [extracellular] <=> 2-Oxoglutarate [cytoplasm] + Acetate [extracellular]
   Genes: SLC16A1
   Evidence: PMID 12739169

745. Acetate Reversible Transport via Proton Symport (ACt2r)
   Proton [extracellular] + Acetate [extracellular] <=> Proton [cytoplasm] + Acetate [cytoplasm]
   Evidence: PMID 9651205

746. Major Facilitator (Mfs) Tcdb:2.A.1.13.1 (r2080)
   Acetoacetate [cytoplasm] + Acetate [extracellular] <=> Acetate [cytoplasm] + Acetoacetate [extracellular]
   Genes: SLC16A1
   Evidence: PMID 12739169

747. Major Facilitator (Mfs) Tcdb:2.A.1.13.1 (r2087)
   2-Hydroxybutyrate [cytoplasm] + Acetate [extracellular] <=> 2-Hydroxybutyrate [extracellular] + Acetate [cytoplasm]
   Genes: SLC16A1
   Evidence: PMID 12739169

748. 2-Hydroxybutyrate Symport with Proton (2HBt2)
   Proton [extracellular] + 2-Hydroxybutyrate [extracellular] <=> Proton [cytoplasm] + 2-Hydroxybutyrate [cytoplasm]
   Genes: SLC16A3 or SLC16A7 or SLC16A1
   Evidence: PMID 10510291, 11101640, 12739169, 7835905, 8476015, 9425115, 9508842, 9649795, 9786900, 9824713

749. Major Facilitator (Mfs) Tcdb:2.A.1.13.1 (r2085)
   2-Hydroxybutyrate [extracellular] + Acetoacetate [cytoplasm] <=> 2-Hydroxybutyrate [cytoplasm] + Acetoacetate [extracellular]
   Genes: SLC16A1
   Evidence: PMID 12739169

750. Major Facilitator (Mfs) Tcdb:2.A.1.13.1 (r2086)
   2-Hydroxybutyrate [cytoplasm] + Pyruvate [extracellular] <=> Pyruvate [cytoplasm] + 2-Hydroxybutyrate [extracellular]
   Genes: SLC16A1
   Evidence: PMID 12739169

751. Major Facilitator (Mfs) Tcdb:2.A.1.13.1 (r2088)
   2-Hydroxybutyrate [cytoplasm] + Formate [extracellular] <=> 2-Hydroxybutyrate [extracellular] + Formate [cytoplasm]
   Genes: SLC16A1
   Evidence: PMID 12739169

752. Major Facilitator (Mfs) Tcdb:2.A.1.13.1 (r2089)
   2-Hydroxybutyrate [cytoplasm] + Propionate [extracellular] <=> 2-Hydroxybutyrate [extracellular] + Propionate [cytoplasm]
   Genes: SLC16A1
   Evidence: PMID 12739169

753. Major Facilitator (Mfs) Tcdb:2.A.1.13.1 (r2090)
   2-Hydroxybutyrate [cytoplasm] + (S)-Lactate [extracellular] <=> 2-Hydroxybutyrate [extracellular] + (S)-Lactate [cytoplasm]
   Genes: SLC16A1
   Evidence: PMID 12739169

754. Major Facilitator (Mfs) Tcdb:2.A.1.13.1 (r2091)
   2-Hydroxybutyrate [cytoplasm] + Butyrate [extracellular] <=> 2-Hydroxybutyrate [extracellular] + Butyrate [cytoplasm]
   Genes: SLC16A1
   Evidence: PMID 12739169

755. Major Facilitator (Mfs) Tcdb:2.A.1.13.1 (r2092)
   2-Hydroxybutyrate [cytoplasm] + All-Trans-Retinoate [extracellular] <=> 2-Hydroxybutyrate [extracellular] + All-Trans-Retinoate [cytoplasm]
   Genes: SLC16A1
   Evidence: PMID 12739169

756. Major Facilitator (Mfs) Tcdb:2.A.1.13.1 (r2109)
   2-Hydroxybutyrate [cytoplasm] + 2-Oxoglutarate [extracellular] <=> 2-Oxoglutarate [cytoplasm] + 2-Hydroxybutyrate [extracellular]
   Genes: SLC16A1
   Evidence: PMID 12739169

757. Major Facilitator (Mfs) Tcdb:2.A.1.13.1 (r2133)
   2-Hydroxybutyrate [cytoplasm] + (R)-3-Hydroxybutyrate [extracellular] <=> 2-Hydroxybutyrate [extracellular] + (R)-3-Hydroxybutyrate [cytoplasm]
   Genes: SLC16A1
   Evidence: PMID 12739169

758. (R)-3-Hydroxybutanoate Transport via H+ Symport (BHBt)
   Proton [extracellular] + (R)-3-Hydroxybutyrate [extracellular] <=> Proton [cytoplasm] + (R)-3-Hydroxybutyrate [cytoplasm]
   Evidence: PMID 1408469, 16380372

759. Major Facilitator (Mfs) Tcdb:2.A.1.13.1 (r2100)
   (R)-3-Hydroxybutyrate [cytoplasm] + Pyruvate [extracellular] <=> Pyruvate [cytoplasm] + (R)-3-Hydroxybutyrate [extracellular]
   Genes: SLC16A1
   Evidence: PMID 12739169

760. Major Facilitator (Mfs) Tcdb:2.A.1.13.1 (r2108)
   2-Oxoglutarate [extracellular] + (R)-3-Hydroxybutyrate [cytoplasm] <=> 2-Oxoglutarate [cytoplasm] + (R)-3-Hydroxybutyrate [extracellular]
   Genes: SLC16A1
   Evidence: PMID 12739169

761. Major Facilitator (Mfs) Tcdb:2.A.1.13.1 (r2102)
   2-Oxoglutarate [extracellular] + Formate [cytoplasm] <=> 2-Oxoglutarate [cytoplasm] + Formate [extracellular]
   Genes: SLC16A1
   Evidence: PMID 12739169

762. Major Facilitator (Mfs) Tcdb:2.A.1.13.1 (r2103)
   Propionate [cytoplasm] + 2-Oxoglutarate [extracellular] <=> 2-Oxoglutarate [cytoplasm] + Propionate [extracellular]
   Genes: SLC16A1
   Evidence: PMID 12739169

763. Major Facilitator (Mfs) Tcdb:2.A.1.13.1 (r2104)
   Acetoacetate [cytoplasm] + 2-Oxoglutarate [extracellular] <=> 2-Oxoglutarate [cytoplasm] + Acetoacetate [extracellular]
   Genes: SLC16A1
   Evidence: PMID 12739169

764. Major Facilitator (Mfs) Tcdb:2.A.1.13.1 (r2079)
   Acetoacetate [cytoplasm] + Pyruvate [extracellular] <=> Pyruvate [cytoplasm] + Acetoacetate [extracellular]
   Genes: SLC16A1
   Evidence: PMID 12739169

765. Major Facilitator (Mfs) Tcdb:2.A.1.13.1 (r2081)
   Acetoacetate [cytoplasm] + Formate [extracellular] <=> Formate [cytoplasm] + Acetoacetate [extracellular]
   Genes: SLC16A1
   Evidence: PMID 12739169

766. Major Facilitator (Mfs) Tcdb:2.A.1.13.1 (r2082)
   Acetoacetate [cytoplasm] + Propionate [extracellular] <=> Propionate [cytoplasm] + Acetoacetate [extracellular]
   Genes: SLC16A1
   Evidence: PMID 12739169

767. Major Facilitator (Mfs) Tcdb:2.A.1.13.1 (r2083)
   Acetoacetate [cytoplasm] + (S)-Lactate [extracellular] <=> (S)-Lactate [cytoplasm] + Acetoacetate [extracellular]
   Genes: SLC16A1
   Evidence: PMID 12739169

768. Major Facilitator (Mfs) Tcdb:2.A.1.13.1 (r2084)
   Acetoacetate [cytoplasm] + All-Trans-Retinoate [extracellular] <=> All-Trans-Retinoate [cytoplasm] + Acetoacetate [extracellular]
   Genes: SLC16A1
   Evidence: PMID 12739169

769. Major Facilitator (Mfs) Tcdb:2.A.1.13.1 (r2125)
   Butyrate [cytoplasm] + Acetoacetate [extracellular] <=> Acetoacetate [cytoplasm] + Butyrate [extracellular]
   Genes: SLC16A1
   Evidence: PMID 12739169

770. Major Facilitator (Mfs) Tcdb:2.A.1.13.1 (r2126)
   (R)-3-Hydroxybutyrate [cytoplasm] + Acetoacetate [extracellular] <=> Acetoacetate [cytoplasm] + (R)-3-Hydroxybutyrate [extracellular]
   Genes: SLC16A1
   Evidence: PMID 12739169

771. Acetoacetate Transport via Proton Symport (ACACt2)
   Proton [extracellular] + Acetoacetate [extracellular] <=> Proton [cytoplasm] + Acetoacetate [cytoplasm]
   Genes: SLC16A1 or SLC16A7
   Evidence: PMID 10510291, 11101640, 12739169, 7835905, 8476015, 9425115, 9508842, 9649795, 9786900, 9824713
   Note: originally named AACTP NCD

772. Major Facilitator (Mfs) Tcdb:2.A.1.13.1 (r2115)
   Acetate [extracellular] + (R)-3-Hydroxybutyrate [cytoplasm] <=> Acetate [cytoplasm] + (R)-3-Hydroxybutyrate [extracellular]
   Genes: SLC16A1
   Evidence: PMID 12739169

773. Major Facilitator (Mfs) Tcdb:2.A.1.13.1 (r2094)
   Acetate [cytoplasm] + Pyruvate [extracellular] <=> Pyruvate [cytoplasm] + Acetate [extracellular]
   Genes: SLC16A1
   Evidence: PMID 12739169

774. Active Transport (r0881)
   Sodium [extracellular] + Acetate [extracellular] => Sodium [cytoplasm] + Acetate [cytoplasm]
   Evidence: PMID 12107270, 12739169, 12829793, 17245649, 18375207, 8476015, 8557697, 9786900

775. Major Facilitator (Mfs) Tcdb:2.A.1.13.1 (r2110)
   Acetate [extracellular] + Formate [cytoplasm] <=> Acetate [cytoplasm] + Formate [extracellular]
   Genes: SLC16A1
   Evidence: PMID 12739169

776. Major Facilitator (Mfs) Tcdb:2.A.1.13.1 (r2111)
   Acetate [extracellular] + Propionate [cytoplasm] <=> Acetate [cytoplasm] + Propionate [extracellular]
   Genes: SLC16A1
   Evidence: PMID 12739169

777. Major Facilitator (Mfs) Tcdb:2.A.1.13.1 (r2112)
   Acetate [extracellular] + (S)-Lactate [cytoplasm] <=> Acetate [cytoplasm] + (S)-Lactate [extracellular]
   Genes: SLC16A1
   Evidence: PMID 12739169

778. Major Facilitator (Mfs) Tcdb:2.A.1.13.1 (r2113)
   Acetate [extracellular] + Butyrate [cytoplasm] <=> Acetate [cytoplasm] + Butyrate [extracellular]
   Genes: SLC16A1
   Evidence: PMID 12739169

779. Major Facilitator (Mfs) Tcdb:2.A.1.13.1 (r2114)
   Acetate [extracellular] + All-Trans-Retinoate [cytoplasm] <=> Acetate [cytoplasm] + All-Trans-Retinoate [extracellular]
   Genes: SLC16A1
   Evidence: PMID 12739169

780. Major Facilitator (Mfs) Tcdb:2.A.1.13.1 (r2099)
   All-Trans-Retinoate [cytoplasm] + Pyruvate [extracellular] <=> Pyruvate [cytoplasm] + All-Trans-Retinoate [extracellular]
   Genes: SLC16A1
   Evidence: PMID 12739169

781. Major Facilitator (Mfs) Tcdb:2.A.1.13.1 (r2095)
   Formate [cytoplasm] + Pyruvate [extracellular] <=> Pyruvate [cytoplasm] + Formate [extracellular]
   Genes: SLC16A1
   Evidence: PMID 12739169

782. Major Facilitator (Mfs) Tcdb:2.A.1.13.1 (r2116)
   Propionate [cytoplasm] + Formate [extracellular] <=> Formate [cytoplasm] + Propionate [extracellular]
   Genes: SLC16A1
   Evidence: PMID 12739169

783. Major Facilitator (Mfs) Tcdb:2.A.1.13.1 (r2117)
   Formate [extracellular] + (S)-Lactate [cytoplasm] <=> Formate [cytoplasm] + (S)-Lactate [extracellular]
   Genes: SLC16A1
   Evidence: PMID 12739169

784. Major Facilitator (Mfs) Tcdb:2.A.1.13.1 (r2118)
   Butyrate [cytoplasm] + Formate [extracellular] <=> Formate [cytoplasm] + Butyrate [extracellular]
   Genes: SLC16A1
   Evidence: PMID 12739169

785. Major Facilitator (Mfs) Tcdb:2.A.1.13.1 (r2098)
   Butyrate [cytoplasm] + Pyruvate [extracellular] <=> Pyruvate [cytoplasm] + Butyrate [extracellular]
   Genes: SLC16A1
   Evidence: PMID 12739169

786. Major Facilitator (Mfs) Tcdb:2.A.1.13.1 (r2106)
   2-Oxoglutarate [extracellular] + Butyrate [cytoplasm] <=> 2-Oxoglutarate [cytoplasm] + Butyrate [extracellular]
   Genes: SLC16A1
   Evidence: PMID 12739169

787. Major Facilitator (Mfs) Tcdb:2.A.1.13.1 (r2105)
   2-Oxoglutarate [extracellular] + (S)-Lactate [cytoplasm] <=> 2-Oxoglutarate [cytoplasm] + (S)-Lactate [extracellular]
   Genes: SLC16A1
   Evidence: PMID 12739169

788. Major Facilitator (Mfs) Tcdb:2.A.1.13.1 (r2107)
   2-Oxoglutarate [extracellular] + All-Trans-Retinoate [cytoplasm] <=> 2-Oxoglutarate [cytoplasm] + All-Trans-Retinoate [extracellular]
   Genes: SLC16A1
   Evidence: PMID 12739169

789. Transport of 2-Oxoadipate by Alpha-Ketoglutarate Antiport (2OXOADPt)
   2-Oxoadipate [cytoplasm] + 2-Oxoglutarate [extracellular] <=> 2-Oxoglutarate [cytoplasm] + 2-Oxoadipate [extracellular]

790. Major Facilitator (Mfs) Tcdb:2.A.1.13.1 (r2119)
   Formate [extracellular] + All-Trans-Retinoate [cytoplasm] <=> Formate [cytoplasm] + All-Trans-Retinoate [extracellular]
   Genes: SLC16A1
   Evidence: PMID 12739169

791. Major Facilitator (Mfs) Tcdb:2.A.1.13.1 (r2120)
   (R)-3-Hydroxybutyrate [cytoplasm] + Formate [extracellular] <=> (R)-3-Hydroxybutyrate [extracellular] + Formate [cytoplasm]
   Genes: SLC16A1
   Evidence: PMID 12739169

792. Major Facilitator (Mfs) Tcdb:2.A.1.13.1 (r2124)
   (R)-3-Hydroxybutyrate [cytoplasm] + Propionate [extracellular] <=> Propionate [cytoplasm] + (R)-3-Hydroxybutyrate [extracellular]
   Genes: SLC16A1
   Evidence: PMID 12739169

793. Major Facilitator (Mfs) Tcdb:2.A.1.13.1 (r2129)
   (R)-3-Hydroxybutyrate [cytoplasm] + (S)-Lactate [extracellular] <=> (R)-3-Hydroxybutyrate [extracellular] + (S)-Lactate [cytoplasm]
   Genes: SLC16A1
   Evidence: PMID 12739169

794. Major Facilitator (Mfs) Tcdb:2.A.1.13.1 (r2131)
   (R)-3-Hydroxybutyrate [cytoplasm] + Butyrate [extracellular] <=> (R)-3-Hydroxybutyrate [extracellular] + Butyrate [cytoplasm]
   Genes: SLC16A1
   Evidence: PMID 12739169

795. Major Facilitator (Mfs) Tcdb:2.A.1.13.1 (r2132)
   (R)-3-Hydroxybutyrate [cytoplasm] + All-Trans-Retinoate [extracellular] <=> (R)-3-Hydroxybutyrate [extracellular] + All-Trans-Retinoate [cytoplasm]
   Genes: SLC16A1
   Evidence: PMID 12739169

796. Major Facilitator (Mfs) Tcdb:2.A.1.13.1 (r2123)
   All-Trans-Retinoate [cytoplasm] + Propionate [extracellular] <=> Propionate [cytoplasm] + All-Trans-Retinoate [extracellular]
   Genes: SLC16A1
   Evidence: PMID 12739169

797. Major Facilitator (Mfs) Tcdb:2.A.1.13.1 (r2096)
   Propionate [cytoplasm] + Pyruvate [extracellular] <=> Pyruvate [cytoplasm] + Propionate [extracellular]
   Genes: SLC16A1
   Evidence: PMID 12739169

798. Major Facilitator (Mfs) Tcdb:2.A.1.13.1 (r2121)
   (S)-Lactate [cytoplasm] + Propionate [extracellular] <=> Propionate [cytoplasm] + (S)-Lactate [extracellular]
   Genes: SLC16A1
   Evidence: PMID 12739169

799. Major Facilitator (Mfs) Tcdb:2.A.1.13.1 (r2097)
   (S)-Lactate [cytoplasm] + Pyruvate [extracellular] <=> Pyruvate [cytoplasm] + (S)-Lactate [extracellular]
   Genes: SLC16A1
   Evidence: PMID 12739169

800. Major Facilitator (Mfs) Tcdb:2.A.1.13.1 (r2127)
   Butyrate [cytoplasm] + (S)-Lactate [extracellular] <=> (S)-Lactate [cytoplasm] + Butyrate [extracellular]
   Genes: SLC16A1
   Evidence: PMID 12739169

801. Major Facilitator (Mfs) Tcdb:2.A.1.13.1 (r2122)
   Butyrate [cytoplasm] + Propionate [extracellular] <=> Propionate [cytoplasm] + Butyrate [extracellular]
   Genes: SLC16A1
   Evidence: PMID 12739169

802. Major Facilitator (Mfs) Tcdb:2.A.1.13.1 (r2130)
   All-Trans-Retinoate [cytoplasm] + Butyrate [extracellular] <=> Butyrate [cytoplasm] + All-Trans-Retinoate [extracellular]
   Genes: SLC16A1
   Evidence: PMID 12739169

803. Butyrate Transport by Smct1 (BUTSMCT1)
   Sodium [extracellular] + Butyrate [extracellular] <=> Sodium [cytoplasm] + Butyrate [cytoplasm]
   Genes: SLC5A8

804. Butyrate Transport via Proton Symport, Reversible (BUTt2r)
   Proton [extracellular] + Butyrate [extracellular] <=> Proton [cytoplasm] + Butyrate [cytoplasm]
   Genes: SLC16A1
   Evidence: PMID 10510291, 11827462, 12739169, 7835905, 8476015, 9508842, 9649795, 9824713

805. HMR_0155
   Butyrate [extracellular] <=> Butyrate [cytoplasm]
   Genes: SLC27A6 or FABP3 or SLC27A1 or CD36 or SLC27A3 or FABP2 or FABP1 or FABP7 or FABP5 or SLC27A4 or FABP6 or FABP4 or FABP12 or FABP9

806. Major Facilitator (Mfs) Tcdb:2.A.1.13.1 (r2128)
   All-Trans-Retinoate [cytoplasm] + (S)-Lactate [extracellular] <=> All-Trans-Retinoate [extracellular] + (S)-Lactate [cytoplasm]
   Genes: SLC16A1
   Evidence: PMID 12739169

807. Lactate Transport by Smct1 (L_LACt4r)
   Sodium [extracellular] + (S)-Lactate [extracellular] <=> Sodium [cytoplasm] + (S)-Lactate [cytoplasm]
   Genes: SLC5A8
   Evidence: PMID 8476015, 9425115

808. Transport of Prostaglandin E3, Lactate Antiport (C06439t)
   (S)-Lactate [extracellular] + Prostaglandin-E3 [cytoplasm] <=> (S)-Lactate [cytoplasm] + Prostaglandin-E3 [extracellular]
   Evidence: PMID 11997326

809. L-Lactate Reversible Transport via Proton Symport (L_LACt2r)
   Proton [extracellular] + (S)-Lactate [extracellular] <=> Proton [cytoplasm] + (S)-Lactate [cytoplasm]
   Genes: SLC16A7 or SLC16A8 or SLC16A1 or SLC16A3 or BSG
   Evidence: PMID 10493836, 10510291, 11101640, 11827462, 12739169, 7835905, 8476015, 9425115, 9508842, 9649795, 9786900, 9824713

810. Propionate Transport by Smct1 (PPASMCT1)
   Sodium [extracellular] + Propionate [extracellular] <=> Sodium [cytoplasm] + Propionate [cytoplasm]
   Genes: SLC5A8

811. Pyruvate Transport by Smct1 (PYRSMCT1)
   Sodium [extracellular] + Pyruvate [extracellular] <=> Pyruvate [cytoplasm] + Sodium [cytoplasm]
   Genes: SLC5A8

812. Transport of Pyruvate Reversible via Proton Symport (PYRt2r)
   Proton [extracellular] + Pyruvate [extracellular] <=> Proton [cytoplasm] + Pyruvate [cytoplasm]
   Genes: SLC16A3 or SLC16A7 or SLC16A1
   Evidence: PMID 10510291, 11101640, 12739169, 7835905, 8476015, 9425115, 9508842, 9649795, 9786900, 9824713

813. HMR_8670
   2 Chloride [extracellular] + Formate [cytoplasm] => 2 Chloride [cytoplasm] + Formate [extracellular]
   Genes: SLC26A6

814. Folate Transport by Oats (FOLOAT2tc)
   Folate [extracellular] + Sulfate [cytoplasm] <=> Folate [cytoplasm] + Sulfate [extracellular]
   Genes: SLC22A7 or SLC22A8 or SLC22A11

815. Sulfate Transport via Oxalate Antiport (2:1) (SO4OXAtex2)
   Oxalate [cytoplasm] + 2 Sulfate [extracellular] => Oxalate [extracellular] + 2 Sulfate [cytoplasm]
   Genes: SLC26A6 or SLC26A6 or SLC26A6
   Evidence: PMID 12759755

816. Sulfate Transport via Sodium Symport (SO4t4_2)
   2 Sodium [extracellular] + Sulfate [extracellular] <=> 2 Sodium [cytoplasm] + Sulfate [cytoplasm]
   Genes: SLC13A4
   Evidence: PMID 10535998, 15607730

817. Active Transport (r1162), EC 4.1.3.6
   Water [cytoplasm] + Adenosine Triphosphate [cytoplasm] + Sulfate [cytoplasm] => Proton [cytoplasm] + Adenosine Diphosphate [cytoplasm] + Orthophosphate [cytoplasm] + Sulfate [extracellular]
   Evidence: PMID 15297262

818. Transport of 5-Hydroxyindoleacetate (5HOXINDOAtr)
   Sulfate [cytoplasm] + 5-Hydroxyindoleacetate [extracellular] <=> 5-Hydroxyindoleacetate [cytoplasm] + Sulfate [extracellular]
   Genes: SLC4A1

819. Transport of Quinolinic Acid (QULNtr)
   Sulfate [cytoplasm] + Quinolinic Acid [extracellular] <=> Quinolinic Acid [cytoplasm] + Sulfate [extracellular]
   Genes: SLC22A6

820. Transport of Methylmalonate, Antiport with Sulphate (HC00900t2)
   Sulfate [extracellular] + Methylmalonate [cytoplasm] <=> Sulfate [cytoplasm] + Methylmalonate [extracellular]
   Evidence: PMID 18213522
   Note: In agreement with these observations, brain mitochondrial swelling experiments indicate that MMA is an important inhibitor of succinate transport by the dicarboxylate carrier.

821. Transport of Methylmalonate, Antiport with Phsophate (HC00900t4)
   Orthophosphate [extracellular] + Methylmalonate [cytoplasm] <=> Orthophosphate [cytoplasm] + Methylmalonate [extracellular]
   Evidence: PMID 18213522
   Note: In agreement with these observations, brain mitochondrial swelling experiments indicate that MMA is an important inhibitor of succinate transport by the dicarboxylate carrier.

822. HMR_7700
   3 Sodium [extracellular] + Sulfate [extracellular] => 3 Sodium [cytoplasm] + Sulfate [cytoplasm]
   Genes: SLC13A1

823. HMR_9590
   2 Proton [extracellular] + Sulfate [extracellular] => 2 Proton [cytoplasm] + Sulfate [cytoplasm]
   Genes: SLC26A1 or SLC26A2

824. Folate Transport by Folate Receptors (r0963)
   Folate [extracellular] => Folate [cytoplasm]
   Genes: FOLR1 or FOLR2 or FOLR3
   Evidence: PMID 14739191, 14977409, 14998787, 16109384, 16171773, 16750224

825. Hydroxyprogesterone Transport, Antiport (APRGSTRNt1e)
   (20S)-20-Hydroxypregn-4-En-3-One [extracellular] + Hydroxide Ion [cytoplasm] <=> (20S)-20-Hydroxypregn-4-En-3-One [cytoplasm] + Hydroxide Ion [extracellular]
   Genes: SLC19A1
   Evidence: PMID 17687501
   Note: These results suggest that progesterone inhibits reduced folate carrier (RFC). In conclusion, our results show that progesterone, a sterol produced by the placenta, inhibits both folic acid (FA) uptake and efflux in BeWo cells and primary cultured human trophoblasts.

826. 7-Dehydrochenodeoxycholic acid transport via bicarbonate countertransport (7DHCDCHOLt)
   Bicarbonate [cytoplasm] + 7-Dehydrochenodeoxycholic acid; 7oxo-3alpha-hydroxy-5beta-cholan-24-oic acid [extracellular] <=> Bicarbonate [extracellular] + 7-Dehydrochenodeoxycholic acid; 7oxo-3alpha-hydroxy-5beta-cholan-24-oic acid [cytoplasm]
   Genes: SLCO1B3 or SLCO1B1 or SLC51B or SLC51A
   Evidence: PMID 25210150, 26579438
   Note: Members of the organic anion transporting polypeptide (OATP) family (OATP1B1 and OATP1B3 in humans) in one of the main transporters on the sinusoidal membrane of the hepatocytes. The heteromeric organic solute transporter alpha-beta (OST?-OST?; SLC51A, SLC51B) is the major transporter on the basolateral membrane of the ileocytes and colonocytes. AH

827. Isocholic acid transport via bicarbonate countertransport (ISOCHOLt)
   Bicarbonate [cytoplasm] + Isochenodeoxycholic acid; 3beta,7alpha,12alpha-Trihydroxy-5beta-cholanic acid [extracellular] <=> Bicarbonate [extracellular] + Isochenodeoxycholic acid; 3beta,7alpha,12alpha-Trihydroxy-5beta-cholanic acid [cytoplasm]
   Genes: SLCO1B3 or SLCO1B1 or SLC51B or SLC51A
   Evidence: PMID 25210150, 26579438
   Note: Members of the organic anion transporting polypeptide (OATP) family (OATP1B1 and OATP1B3 in humans) in one of the main transporters on the sinusoidal membrane of the hepatocytes. The heteromeric organic solute transporter alpha-beta (OST?-OST?; SLC51A, SLC51B) is the major transporter on the basolateral membrane of the ileocytes and colonocytes. AH

828. HMR_6534
   2 Bicarbonate [cytoplasm] + Chloride [extracellular] => 2 Bicarbonate [extracellular] + Chloride [cytoplasm]
   Genes: SLC26A8 or SLC26A7 or SLC26A2 or SLC26A9

829. Transport of Norepinephrine  via Sodium Symport (1:2), Reversible (NRPPHRt4_2_r)
   2 Sodium [extracellular] + Norepinephrine [extracellular] <=> 2 Sodium [cytoplasm] + Norepinephrine [cytoplasm]
   Genes: SLC6A2 or SLC6A3
   Evidence: PMID 12719981

830. HMR 9615 (HMR_9615)
   Sodium [extracellular] + Norepinephrine [extracellular] => Sodium [cytoplasm] + Norepinephrine [cytoplasm]
   Genes: SLC6A2 or SLC6A3

831. Arachidonate (N-C18:1) Transport by FATP (ARACHDFATPtc)
   Adenosine Triphosphate [cytoplasm] + Coenzyme A [cytoplasm] + Arachidonate [extracellular] => Adenosine Monophosphate [cytoplasm] + Diphosphate [cytoplasm] + Arachidonoyl Coenzyme A [cytoplasm]
   Genes: SLC27A1 or SLC27A4

832. Serotonin Transport by Ent4 (SRTNENT4tc)
   Proton [extracellular] + Serotonin [extracellular] <=> Proton [cytoplasm] + Serotonin [cytoplasm]
   Genes: SLC29A4

833. HMR 9612 (HMR_9612)
   Sodium [extracellular] + Serotonin [extracellular] => Sodium [cytoplasm] + Serotonin [cytoplasm]

834. Major Facilitator (Mfs) Tcdb:2.A.18.6.3 (r1143)
   Sodium [extracellular] + L-Aspartate [extracellular] => Sodium [cytoplasm] + L-Aspartate [cytoplasm]
   Genes: SLC38A3
   Evidence: PMID 10823827

835. Transport of L-Methionine by Atb0 Transporter (METATB0tc)
   2 Sodium [extracellular] + Chloride [extracellular] + L-Methionine [extracellular] => 2 Sodium [cytoplasm] + L-Methionine [cytoplasm] + Chloride [cytoplasm]
   Genes: SLC6A14
   Evidence: PMID 18195088

836. Methionine Transport by B0At3 (METB0AT3tc)
   Sodium [extracellular] + Chloride [extracellular] + L-Methionine [extracellular] => Sodium [cytoplasm] + L-Methionine [cytoplasm] + Chloride [cytoplasm]
   Genes: SLC6A18 and CLTRN

837. Transport of L-Lysine by Atb0 Transporter (LYSATB0tc)
   2 Sodium [extracellular] + L-Lysine [extracellular] + Chloride [extracellular] => 2 Sodium [cytoplasm] + L-Lysine [cytoplasm] + Chloride [cytoplasm]
   Genes: SLC6A14
   Evidence: PMID 18195088

838. Iso-Leucine Transport by B0At3 (ILEB0AT3tc)
   Sodium [extracellular] + Chloride [extracellular] + L-Isoleucine [extracellular] => Sodium [cytoplasm] + Chloride [cytoplasm] + L-Isoleucine [cytoplasm]
   Genes: SLC6A18 and CLTRN

839. Glycine Transport by B0At3 (GLYB0AT3tc)
   Sodium [extracellular] + Glycine [extracellular] + Chloride [extracellular] => Sodium [cytoplasm] + Glycine [cytoplasm] + Chloride [cytoplasm]
   Genes: SLC6A18 and CLTRN

840. Transport of L-Glutamine by Atb0 Transporter (GLNATB0tc)
   2 Sodium [extracellular] + L-Glutamine [extracellular] + Chloride [extracellular] => 2 Sodium [cytoplasm] + L-Glutamine [cytoplasm] + Chloride [cytoplasm]
   Genes: SLC6A14
   Evidence: PMID 18195088

841. Glutamine Transport by B0At3 (GLNB0AT3tc)
   Sodium [extracellular] + L-Glutamine [extracellular] + Chloride [extracellular] => Sodium [cytoplasm] + L-Glutamine [cytoplasm] + Chloride [cytoplasm]
   Genes: SLC6A18 and CLTRN

842. Transport of L-Glutamine  via Sodium Symport, Reversible (GLNt4)
   Sodium [extracellular] + L-Glutamine [extracellular] => Sodium [cytoplasm] + L-Glutamine [cytoplasm]
   Genes: SLC38A1 or SLC6A14 or SLC38A2 or SLC38A4 or (SLC6A19 and CLTRN) or (SLC6A19 and ACE2)
   Evidence: PMID 10747860, 10891391, 10930503, 11325958, 11342143, 11414754

843. Transport of L-Cysteine by Atb0 Transporter (CYSATB0tc)
   2 Sodium [extracellular] + L-Cysteine [extracellular] + Chloride [extracellular] => 2 Sodium [cytoplasm] + L-Cysteine [cytoplasm] + Chloride [cytoplasm]
   Genes: SLC6A14
   Evidence: PMID 18195088

844. Cysteine Transport by B0At3 (CYSB0AT3tc)
   Sodium [extracellular] + L-Cysteine [extracellular] + Chloride [extracellular] => Sodium [cytoplasm] + L-Cysteine [cytoplasm] + Chloride [cytoplasm]
   Genes: SLC6A18 and CLTRN

845. Transport of L-Asparagine by Atb0 Transporter (ASNATB0tc)
   2 Sodium [extracellular] + L-Asparagine [extracellular] + Chloride [extracellular] => 2 Sodium [cytoplasm] + L-Asparagine [cytoplasm] + Chloride [cytoplasm]
   Genes: SLC6A14
   Evidence: PMID 18195088

846. Asparagine Transport by B0At3 (ASNB0AT3tc)
   Sodium [extracellular] + L-Asparagine [extracellular] + Chloride [extracellular] => Sodium [cytoplasm] + L-Asparagine [cytoplasm] + Chloride [cytoplasm]
   Genes: SLC6A18 and CLTRN

847. Transport of L-Alanine by Atb0 Transporter (ALAATB0tc)
   2 Sodium [extracellular] + L-Alanine [extracellular] + Chloride [extracellular] => 2 Sodium [cytoplasm] + L-Alanine [cytoplasm] + Chloride [cytoplasm]
   Genes: SLC6A14
   Evidence: PMID 18195088

848. Alanine Transport by B0At3 (ALAB0AT3tc)
   Sodium [extracellular] + L-Alanine [extracellular] + Chloride [extracellular] => Sodium [cytoplasm] + L-Alanine [cytoplasm] + Chloride [cytoplasm]
   Genes: SLC6A18 and CLTRN

849. HMR 9605 (HMR_9605)
   Proton [cytoplasm] + Sodium [extracellular] + L-Alanine [extracellular] => Proton [extracellular] + Sodium [cytoplasm] + L-Alanine [cytoplasm]
   Genes: SLC38A5